Cardiolipin Biosynthesis CL(i-13:0/a-17:0/a-13:0/a-21:0) (SMP0055930, PW056847)

Organism: Homo sapiens
Category: Disease

Description:
Cardiolipin (CL) is an important component of the inner mitochondrial membrane where it constitutes about 20% of the total lipid composition. It is essential for the optimal function of numerous enzymes that are involved in mitochondrial energy metabolism. (Wikipedia) Cardiolipin biosynthesis occurs mainly in the mitochondria, but there also exists an alternative synthesis route for CDP-diacylglycerol that takes place in the endoplasmic reticulum. This second route may supplement this pathway. All membrane-localized enzymes are coloured dark green in the image. First, dihydroxyacetone phosphate (or glycerone phosphate) from glycolysis is used by the cytosolic enzyme glycerol-3-phosphate dehydrogenase [NAD(+)] to synthesize sn-glycerol 3-phosphate. Second, the mitochondrial outer membrane enzyme glycerol-3-phosphate acyltransferase esterifies an acyl-group to the sn-1 position of sn-glycerol 3-phosphate to form 1-acyl-sn-glycerol 3-phosphate (lysophosphatidic acid or LPA). Third, the enzyme 1-acyl-sn-glycerol-3-phosphate acyltransferase converts LPA into phosphatidic acid (PA or 1,2-diacyl-sn-glycerol 3-phosphate) by esterifying an acyl-group to the sn-2 position of the glycerol backbone. PA is then transferred to the inner mitochondrial membrane to continue cardiolipin synthesis. Fourth, magnesium-dependent phosphatidate cytidylyltransferase catalyzes the conversion of PA into CDP-diacylglycerol. Fifth, CDP-diacylglycerol--glycerol-3-phosphate 3-phosphatidyltransferase synthesizes phosphatidylglycerophosphate (PGP). Sixth, phosphatidylglycerophosphatase and protein-tyrosine phosphatase dephosphorylates PGP to form phosphatidylglycerol (PG). Last, cardiolipin synthase catalyzes the synthesis of cardiolipin by transferring a phosphatidyl group from a second CDP-diacylglycerol to PG. It requires a divalent metal cation cofactor. Newly synthesized cardiolipins undergo remodeling, a process carried out by the enzyme tafazzin. A mutated tafazzin gene disrupts this post-synthetic remodeling and causes Barth syndrome (BTHS), an X-linked human disease (PMID: 16973164). BTHS patients seem to lack acyl specificity and consequently, many potential cardiolipin species can exist (PMID: 16226238).

Reactions:
1. NADH + Dihydroxyacetone phosphate + Hydrogen Ion => NAD + Glycerol 3-phosphate; catalyst: Glycerol-3-phosphate dehydrogenase [NAD(+)], cytoplasmic (GPD1)
2. Isotridecanoyl-CoA + Glycerol 3-phosphate => Coenzyme A + LPA(i-13:0/0:0); catalyst: Glycerol-3-phosphate acyltransferase 1, mitochondrial (GPAM)
3. Anteisoheptadecanoyl-CoA + LPA(i-13:0/0:0) => Coenzyme A + PA(i-13:0/a-17:0); catalyst: 1-acyl-sn-glycerol-3-phosphate acyltransferase epsilon (AGPAT5)
4. Cytidine triphosphate + PA(i-13:0/a-17:0) => CDP-DG(i-13:0/a-17:0) + Pyrophosphate; catalyst: Phosphatidate cytidylyltransferase 2 (CDS2); EC 2.7.7.41
5. CDP-DG(i-13:0/a-17:0) + Glycerol 3-phosphate => Cytidine monophosphate + PGP(i-13:0/a-17:0); catalyst: CDP-diacylglycerol--glycerol-3-phosphate 3-phosphatidyltransferase, mitochondrial (PGS1); EC 2.7.8.5
6. Water + PGP(i-13:0/a-17:0) => PG(i-13:0/a-17:0) + Phosphate; catalyst: Phosphatidylglycerophosphatase and protein-tyrosine phosphatase 1 (PTPMT1)
7. CDP-DG(a-13:0/a-21:0) + PG(i-13:0/a-17:0) => Cytidine monophosphate + CL(i-13:0/a-17:0/a-13:0/a-21:0); catalyst: Cardiolipin synthase (CRLS1)

Linked pathways:
Glycolysis via Dihydroxyacetone phosphate

Proteins:
Phosphatidate cytidylyltransferase 2 (CDS2, O95674); Cardiolipin synthase (CRLS1, Q9UJA2); CDP-diacylglycerol--glycerol-3-phosphate 3-phosphatidyltransferase, mitochondrial (PGS1, Q32NB8); Glycerol-3-phosphate acyltransferase 1, mitochondrial (GPAM, Q9HCL2); Glycerol-3-phosphate dehydrogenase [NAD(+)], cytoplasmic (GPD1, P21695); Phosphatidylglycerophosphatase and protein-tyrosine phosphatase 1 (PTPMT1, Q8WUK0); 1-acyl-sn-glycerol-3-phosphate acyltransferase epsilon (AGPAT5, Q9NUQ2)

Metabolites:
Anteisoheptadecanoyl-CoA; CDP-DG(a-13:0/a-21:0); CDP-DG(i-13:0/a-17:0); CL(i-13:0/a-17:0/a-13:0/a-21:0); Coenzyme A; Cytidine monophosphate; Cytidine triphosphate; Dihydroxyacetone phosphate; Glycerol 3-phosphate; Hydrogen Ion; Isotridecanoyl-CoA; LPA(i-13:0/0:0); NAD; NADH; PA(i-13:0/a-17:0); PG(i-13:0/a-17:0); PGP(i-13:0/a-17:0); Phosphate; Pyrophosphate; Water

References:
PMID 16678169, PMID 21173190, PMID 22409430, PMID 18238778, PMID 16460752, PMID 24549054, PMID 7772607, PMID 14702039, PMID 17974005